iATCC19606 (hzauzqy/Exogenous-Nutrients): Reactions with no subsystem
Organism: an organism or community that the file does not name
54 reactions and 75 genes.

- External H+ [extracellular] + External L-Glutamate [extracellular] => L-Glutamate [cytoplasm] + H+ [cytoplasm]. L-Glutamate:proton symporter, encoded by COBRAProtein71 or COBRAProtein70.
- External L-Glutamate [extracellular] + External Sodium cation [extracellular] => Sodium cation [cytoplasm] + L-Glutamate [cytoplasm]. L-Glutamate:sodium symporter, encoded by COBRAProtein72.
- External L-Glutamate [extracellular] => L-Glutamate [cytoplasm]. L-Glutamate permease, encoded by COBRAProtein77 or COBRAProtein81 or COBRAProtein73 or COBRAProtein74 or COBRAProtein71 or COBRAProtein83 or COBRAProtein82 or COBRAProtein75 or COBRAProtein76 or COBRAProtein78 or COBRAProtein79 or COBRAProtein80.
- 2 H+ + 2 O2.- => Hydrogen peroxide + Oxygen in the cytoplasm. Superoxide:superoxide oxidoreductase (EC 1.15.1.1), encoded by COBRAProtein98 or COBRAProtein97.
- External L-Lysine [extracellular] => L-Lysine [cytoplasm]. L-Lysine permease, encoded by COBRAProtein77 or COBRAProtein81 or COBRAProtein73 or COBRAProtein74 or COBRAProtein83 or COBRAProtein82 or COBRAProtein75 or COBRAProtein192 or COBRAProtein76 or COBRAProtein80.
- ATP + L-Lysine + [tRNA(Ile2)]-cytidine34 <=> AMP + Diphosphate + H2O + [tRNA(Ile2)]-lysidine34 in the cytoplasm. L-lysine:[tRNA(Ile2)]-cytidine34 ligase (AMP-forming) (EC 6.3.4.19), encoded by COBRAProtein752.
- External H+ [extracellular] + External L-Lysine [extracellular] => L-Lysine [cytoplasm] + H+ [cytoplasm]. L-lysine:proton symporter, encoded by COBRAProtein71 or COBRAProtein193.
- ATP [cytoplasm] + External Urea [extracellular] => Orthophosphate [cytoplasm] + Urea [cytoplasm] + ADP [cytoplasm]. Urea ABC transporter, encoded by COBRAProtein205.
- External L-Cysteine [extracellular] + ATP [cytoplasm] => Orthophosphate [cytoplasm] + L-Cysteine [cytoplasm] + ADP [cytoplasm]. Cystein ABC transporter, encoded by COBRAProtein220.
- External L-Histidine [extracellular] + ATP [cytoplasm] => Orthophosphate [cytoplasm] + ADP [cytoplasm] + L-Histidine [cytoplasm]. L-histidine ABC transporter, encoded by COBRAProtein143 and COBRAProtein142.
- Electron-transferring flavoprotein + Short-chain acyl-CoA <=> Reduced electron-transferring flavoprotein + Short-chain trans-2,3-dehydroacyl-CoA in the cytoplasm. short-chain acyl-CoA:electron-transfer flavoprotein 2,3-oxidoreductase (EC 1.3.8.1), encoded by COBRAProtein282.
- External Sodium cation [extracellular] + External L-Proline [extracellular] => L-Proline [cytoplasm] + Sodium cation [cytoplasm]. L-Proline:sodium symporter, encoded by COBRAProtein290 or COBRAProtein291.
- External L-Threonine [extracellular] => L-Threonine [cytoplasm]. L-Threonine permease, encoded by COBRAProtein328 or COBRAProtein77 or COBRAProtein81 or COBRAProtein73 or COBRAProtein74 or COBRAProtein83 or COBRAProtein325 or COBRAProtein82 or COBRAProtein326 or COBRAProtein75 or COBRAProtein329 or COBRAProtein76 or COBRAProtein327 or COBRAProtein80.
- HCO3- + ATP + L-Threonine + H+ <=> Diphosphate + H2O + L-Threonylcarbamoyladenylate in the cytoplasm. ATP:L-threonyl,bicarbonate adenylyltransferase (EC 2.7.7.87), encoded by COBRAProtein778.
- External H+ [extracellular] + External D-Gluconic acid [extracellular] => D-Gluconic acid [cytoplasm] + H+ [cytoplasm]. D-gluconate:proton symporter, encoded by COBRAProtein71 or COBRAProtein364.
- External L-Homoserine [extracellular] => L-Homoserine [cytoplasm]. L-homoserine permease, encoded by COBRAProtein371.
- External Betaine [extracellular] => Betaine [cytoplasm]. Glycine betaine permease, encoded by COBRAProtein81 or COBRAProtein114 or COBRAProtein75 or COBRAProtein115.
- Mercaptopyruvate + Hydrogen cyanide <=> Pyruvate + Thiocyanate in the cytoplasm. 3-mercaptopyruvate:cyanide sulfurtransferase (EC 2.8.1.2), encoded by COBRAProtein384.
- ATP [cytoplasm] + External L-Alanine [extracellular] => Orthophosphate [cytoplasm] + L-Alanine [cytoplasm] + ADP [cytoplasm]. L-Alanine ABC transporter, encoded by COBRAProtein143 and COBRAProtein142.
- Oxygen + Gallate <=> H2O + 2-Pyrone-4,6-dicarboxylate in the cytoplasm. Gallate:oxygen 3,4-oxidoreductase (decyclizing) (EC 1.13.11.3), encoded by COBRAProtein346 and COBRAProtein347.
- NADH + H+ + Vitamin K <=> NAD+ + Reduced Vitamin K in the cytoplasm. NADH:(quinone-acceptor) oxidoreductase (EC 1.6.5.2), encoded by COBRAProtein489.
- ATP [cytoplasm] + External Glycine [extracellular] => Orthophosphate [cytoplasm] + Glycine [cytoplasm] + ADP [cytoplasm]. Glycine ABC transporter, encoded by COBRAProtein143 and COBRAProtein142.
- FAD + 3alpha,7alpha-Dihydroxy-5beta-cholestanoyl-CoA <=> FADH2 + 3alpha,7alpha-Dihydroxy-5beta-cholest-24-enoyl-CoA in the cytoplasm. 3alpha,7alpha-Dihydroxy-5beta-cholestanoyl-CoA + FAD REVERSIBLE_RXN_SIGN 3alpha,7alpha-Dihydroxy-5beta-cholest-24-enoyl-CoA + FADH2 3alpha,7alpha-Dihydroxy-5beta-cholestanoyl-CoA + FAD (EC 1.3.99.-), encoded by COBRAProtein609 and COBRAProtein610 and COBRAProtein611 and COBRAProtein612 and COBRAProtein613.
- ATP [cytoplasm] + External L-Aspartate [extracellular] => Orthophosphate [cytoplasm] + L-Aspartate [cytoplasm] + ADP [cytoplasm]. L-Aspartate ABC transporter, encoded by COBRAProtein143 and COBRAProtein142.
- FAD + 3alpha,7alpha,12alpha-Trihydroxy-5beta-cholestanoyl-CoA <=> FADH2 + 3alpha,7alpha,12alpha-Trihydroxy-5beta-cholest-24-enoyl-CoA in the cytoplasm. 3alpha,7alpha,12alpha-Trihydroxy-5beta-cholestanoyl-CoA + FAD REVERSIBLE_RXN_SIGN 3alpha,7alpha,12alpha-Trihydroxy-5beta-cholest-24-enoyl-CoA + FADH2 3alpha,7alpha,12alpha-Trihydroxy-5beta-cholestanoyl-CoA + FAD (EC 1.3.99.-), encoded by COBRAProtein609 and COBRAProtein610 and COBRAProtein611 and COBRAProtein612 and COBRAProtein613.
- External Orthophosphate [extracellular] => Orthophosphate [cytoplasm]. Phosphate permease (EC 6.6.1.2), encoded by COBRAProtein668.
- ATP [cytoplasm] + External Orthophosphate [extracellular] => 2 Orthophosphate [cytoplasm] + ADP [cytoplasm] + H+ [cytoplasm]. Phosphate ABC transporter (EC 3.6.3.27), encoded by COBRAProtein669 and COBRAProtein670 and COBRAProtein671.
- External Oxygen [extracellular] <=> Oxygen [cytoplasm]. Oxygen permease, no gene assigned.
- NADH + Oxygen + Benzoate + H+ => NAD+ + 1,6-Dihydroxycyclohexa-2,4-diene-1-carboxylate in the cytoplasm. benzoate,NADH:oxygen oxidoreductase (1,2-hydroxylating) (EC 1.14.12.10), encoded by (COBRAProtein714 and COBRAProtein713) or (COBRAProtein673 and COBRAProtein674).
- External L-Aspartate [extracellular] => L-Aspartate [cytoplasm]. L-Aspartate permease, encoded by COBRAProtein78 or COBRAProtein79 or COBRAProtein83 or COBRAProtein73 or COBRAProtein74 or COBRAProtein77 or COBRAProtein80 or COBRAProtein76 or COBRAProtein82 or COBRAProtein75 or COBRAProtein81 or COBRAProtein718 or COBRAProtein719.
- External H+ [extracellular] + External L-Aspartate [extracellular] => L-Aspartate [cytoplasm] + H+ [cytoplasm]. L-aspartate:proton symporter, encoded by COBRAProtein71.
- External Choline [extracellular] => Choline [cytoplasm]. Choline permease, encoded by COBRAProtein734 or COBRAProtein114 or COBRAProtein115 or COBRAProtein733.
- External L-Leucine [extracellular] => L-Leucine [cytoplasm]. L-leucine permease, encoded by COBRAProtein738 or COBRAProtein739 or COBRAProtein83 or COBRAProtein73 or COBRAProtein74 or COBRAProtein77 or COBRAProtein80 or COBRAProtein76 or COBRAProtein82 or COBRAProtein75 or COBRAProtein81.
- External H+ [extracellular] + External L-Leucine [extracellular] => L-Leucine [cytoplasm] + H+ [cytoplasm]. L-leucine:proton symporter, encoded by COBRAProtein740 or COBRAProtein71.
- External H+ [extracellular] + External L-Methionine [extracellular] => L-Methionine [cytoplasm] + H+ [cytoplasm]. L-Methionine:proton symporter, encoded by COBRAProtein71.
- Acetyl-[acyl-carrier protein] + Malonate <=> Acetate + Malonyl-[acyl-carrier protein] in the cytoplasm. acetyl-[acyl-carrier-protein]: malonate S-[acyl-carrier-protein]transferase (EC 2.3.1.187), encoded by COBRAProtein743.
- External L-Phenylalanine [extracellular] => L-Phenylalanine [cytoplasm]. L-Phenylalanine permease, encoded by COBRAProtein82 or COBRAProtein76 or COBRAProtein80 or COBRAProtein77 or COBRAProtein74 or COBRAProtein73 or COBRAProtein83 or COBRAProtein75 or COBRAProtein81.
- External H+ [extracellular] + External L-Phenylalanine [extracellular] => L-Phenylalanine [cytoplasm] + H+ [cytoplasm]. L-Phenylalanine:proton transporter, encoded by COBRAProtein71.
- ATP [cytoplasm] + External Copper [extracellular] => Orthophosphate [cytoplasm] + ADP [cytoplasm] + Copper [cytoplasm]. Copper ABC transporter, encoded by COBRAProtein753.
- ATP + Dephospho-CoA <=> Adenine + 2'-(5-Triphosphoribosyl)-3'-dephospho-CoA in the cytoplasm. ATP:3'-dephospho-CoA 5-triphospho-alpha-D-ribosyltransferase (EC 2.4.2.52), encoded by COBRAProtein754.
- Apo-[acyl-carrier-protein] + 2'-(5-Triphosphoribosyl)-3'-dephospho-CoA <=> Acyl-carrier protein + Diphosphate in the cytoplasm. 2'-(5-triphosphoribosyl)-3'-dephospho-CoA:apo-malonate-decarboxylase 2'-(5-phosphoribosyl)-3'-dephospho-CoA-transferase (EC 2.7.7.61, 2.7.7.66), encoded by COBRAProtein779.
- Molybdate + Adenylated molybdopterin <=> AMP + H2O + Molybdoenzyme molybdenum cofactor in the cytoplasm. adenylyl-molybdopterin:molybdate molybdate transferase (AMP-forming) (EC 2.10.1.1), encoded by COBRAProtein756.
- External L-Isoleucine [extracellular] => L-Isoleucine [cytoplasm]. L-Isoleucine permease, encoded by COBRAProtein82 or COBRAProtein76 or COBRAProtein80 or COBRAProtein77 or COBRAProtein74 or COBRAProtein73 or COBRAProtein83 or COBRAProtein75 or COBRAProtein81.
- External L-Valine [extracellular] => L-Valine [cytoplasm]. L-Valine permease, encoded by COBRAProtein738 or COBRAProtein739 or COBRAProtein83 or COBRAProtein73 or COBRAProtein74 or COBRAProtein77 or COBRAProtein80 or COBRAProtein76 or COBRAProtein82 or COBRAProtein75 or COBRAProtein81.
- NADP+ + H+ + 2 Reduced adrenal ferredoxin <=> NADPH + 2 Oxidized adrenal ferredoxin in the cytoplasm. adrenodoxin:NADP+ oxidoreductase (EC 1.18.1.2, 1.18.1.6), encoded by COBRAProtein771 and COBRAProtein772.
- External H+ [extracellular] + External L-Cysteine [extracellular] => L-Cysteine [cytoplasm] + H+ [cytoplasm]. L-Phenylalanine:proton symporter, encoded by COBRAProtein71.
- External L-Cysteine [extracellular] => L-Cysteine [cytoplasm]. L-Phenylalanine permease, encoded by COBRAProtein82 or COBRAProtein76 or COBRAProtein80 or COBRAProtein77 or COBRAProtein74 or COBRAProtein73 or COBRAProtein83 or COBRAProtein75 or COBRAProtein81.
- External H+ [extracellular] + External L-Tyrosine [extracellular] => L-Tyrosine [cytoplasm] + H+ [cytoplasm]. L-Tyrosine:proton symporter, encoded by COBRAProtein71.
- External L-Tyrosine [extracellular] => L-Tyrosine [cytoplasm]. L-Tyrosine permease, encoded by COBRAProtein82 or COBRAProtein76 or COBRAProtein80 or COBRAProtein77 or COBRAProtein74 or COBRAProtein73 or COBRAProtein83 or COBRAProtein75 or COBRAProtein81.
- ATP [cytoplasm] + External Fe2+ [extracellular] => Orthophosphate [cytoplasm] + ADP [cytoplasm] + Fe2+ [cytoplasm]. Ferrous ion ABC transporter, no gene assigned.
- H2O [cytoplasm] <=> External H2O [extracellular]. H2O diffusion, no gene assigned.
- External L-Arabinose [extracellular] => L-Arabinose [cytoplasm]. L-Arabinose permease, encoded by COBRAProtein861 or COBRAProtein860.
- NAD+ + (R)-Acetoin + CoA => Acetyl-CoA + NADH + Acetaldehyde + H+ in the cytoplasm. Acetyl-CoA:acetoin O-acetyltransferase (EC 2.3.1.190), encoded by COBRAProtein6 and COBRAProtein7 and COBRAProtein303 and (COBRAProtein572 or COBRAProtein573).
- Acetyl-CoA + Glufosinate <=> CoA + N-Acetylphosphinothricin in the cytoplasm. acetyl-CoA:phosphinothricin N-acetyltransferase (EC 2.3.1.183), encoded by COBRAProtein742.